One subsystem of AGORA 1.03 Clostridium perfringens ATCC 13124, a genome-scale metabolic model of Clostridium perfringens ATCC 13124: 13 reactions and 14 genes.

1. D-Fructose 1-Phosphate D-Glyceraldehyde-3-Phosphate-Lyase, EC 4.1.2.13
   D-Fructose 1-phosphate ⇌ Dihydroxyacetone phosphate + D-Glyceraldehyde  (cytosol)
   Genes: g.203.peg.716

2. L-fuculose 1-phosphate aldolase, EC 4.1.2.17
   L-Fuculose 1-phosphate ⇌ Dihydroxyacetone phosphate + (S)-lactaldehyde  (cytosol)
   Genes: g.203.peg.966

3. Triokinase, EC 2.7.1.28
   ATP + D-Glyceraldehyde → ADP + Glyceraldehyde 3-phosphate + H+  (cytosol)
   Genes: g.203.peg.2491

4. L-fucose isomerase, EC 5.3.1.3
   L-fucose ⇌ L-fuculose  (cytosol)
   Genes: g.203.peg.153

5. L-fuculokinase, EC 2.7.1.51
   ATP + L-fuculose → ADP + L-Fuculose 1-phosphate + H+  (cytosol)
   Genes: g.203.peg.30

6. Fucokinase, EC 2.7.1.52
   ATP + L-fucose → ADP + L-Fucose 1-phosphate + H+  (cytosol)
   Genes: g.203.peg.2397

7. Hexokinase (D-Mannose:ATP), EC 2.7.1.1, 2.7.1.7
   ATP + D-Mannose → ADP + H+ + D-Mannose 6-phosphate  (cytosol)

8. Mannose-6-Phosphate Isomerase, EC 5.3.1.8
   D-Mannose 6-phosphate ⇌ D-Fructose 6-phosphate  (cytosol)
   Genes: g.203.peg.478

9. UTP:D-Fructose-6-Phosphate 1-Phosphotransferase
   D-Fructose 6-phosphate + UTP → D-Fructose 1,6-bisphosphate + H+ + UDP  (cytosol)
   Genes: g.203.peg.2480

10. Mannose-1-Phosphate Guanylyltransferase (GDP), EC 2.7.7.22
   GDP + H+ + D-Mannose 1-phosphate → GDP-alpha-D-mannose(2-) + phosphate  (cytosol)
   Genes: (g.203.peg.1321 or g.203.peg.1611) or (g.203.peg.1611 or g.203.peg.1321)

11. D-Sorbitol Dehydrogenase (D-Fructose Producing), EC 1.1.1.14, 1.1.1.15
   NAD+ + D-glucitol → D-Fructose + H+ + NADH  (cytosol)
   Genes: g.203.peg.2158

12. Hexokinase (D-Fructose:ATP), EC 2.7.1.1, 2.7.1.4
   ATP + D-Fructose → ADP + D-Fructose 6-phosphate + H+  (cytosol)
   Genes: g.203.peg.2589 or g.203.peg.927

13. xylose isomerase, EC 5.3.1.5
   D-glucose ⇌ D-Fructose  (cytosol)
   Genes: g.203.peg.1274

Subsystem: Fructose and mannose metabolism